Pentose and glucuronate interconversions - Bacillus amyloliquefaciens TA208
KEGG pathway baz00040
Organism: Bacillus amyloliquefaciens TA208 (Prokaryotes > Bacteria > Bacilli > Bacillus)
Derived from the reference map by orthology, which does not show that the pathway is active here.
Class: Metabolism > Carbohydrate metabolism

[Reactions]
  UDP-glucose <=> UDP-glucuronate. UDP-glucose + H2O + 2 NAD+ <=> UDP-glucuronate + 2 NADH + 2 H+ (R00286, EC 1.1.1.22). Catalysed by UDPglucose 6-dehydrogenase: tuaD (BAMTA208_18015), ywqF (BAMTA208_18350).
  Xylitol <=> D-Xylulose. Xylitol + NAD+ <=> D-Xylulose + NADH + H+ (R01896, EC 1.1.1.14). Catalysed by L-iditol 2-dehydrogenase: gutB3 (BAMTA208_02825).
  D-Xylulose <=> D-Xylulose 5-phosphate. ATP + D-Xylulose <=> ADP + D-Xylulose 5-phosphate (R01639, EC 2.7.1.17). Catalysed by xylulokinase: BAMTA208_08335.
  D-Glucose 1-phosphate => UDP-glucose. UTP + D-Glucose 1-phosphate <=> Diphosphate + UDP-glucose (R00289, EC 2.7.7.9). Catalysed by UTP--glucose-1-phosphate uridylyltransferase: yngB (BAMTA208_07875), gtaB (BAMTA208_18060).
  D-Altronate => 2-Dehydro-3-deoxy-D-gluconate. D-Altronate <=> 2-Dehydro-3-deoxy-D-gluconate + H2O (R01540, EC 4.2.1.7). Catalysed by altronate hydrolase: uxaA (BAMTA208_10975).
  D-Xylose <=> D-Xylulose (R01432, EC 5.3.1.5). Catalysed by xylose isomerase: xylA (BAMTA208_08340).
  D-Xylulose <=> D-Lyxose (R01898, EC 5.3.1.15). Catalysed by D-lyxose ketol-isomerase: ydaE (BAMTA208_01955).
  Pectate => 4-(4-Deoxy-alpha-D-gluc-4-enuronosyl)-D-galacturonate. Pectate <=> 4-(4-Deoxy-alpha-D-gluc-4-enuronosyl)-D-galacturonate + Pectate (R02361, EC 4.2.2.2). Catalysed by pectate lyase: pel (BAMTA208_03390).
  D-Ribulose 5-phosphate <=> D-Xylulose 5-phosphate (R01529, EC 5.1.3.1). Catalysed by ribulose-phosphate 3-epimerase: rpe (BAMTA208_09250).
  D-Ribulose <=> D-Ribulose 5-phosphate. ATP + D-Ribulose <=> ADP + D-Ribulose 5-phosphate (R01526, EC 2.7.1.16). Catalysed by L-ribulokinase: araB (BAMTA208_14145).
  L-Arabinose <=> L-Ribulose (R01761, EC 5.3.1.4). Catalysed by L-arabinose isomerase: araA (BAMTA208_14150).
  L-Ribulose <=> L-Ribulose 5-phosphate. ATP + L-Ribulose <=> ADP + L-Ribulose 5-phosphate (R02439, EC 2.7.1.16). Catalysed by L-ribulokinase: araB.
  L-Ribulose 5-phosphate <=> D-Xylulose 5-phosphate (R05850, EC 5.1.3.4). Catalysed by L-ribulose-5-phosphate 4-epimerase: araD (BAMTA208_14140).

[Compounds on the reference map, across all species]
Pyruvate; 2-Oxoglutarate; UDP-glucose; D-Glucose 1-phosphate; Glycerone phosphate; Glycerol; UDP-glucuronate; D-Xylose; D-Glucuronate; D-Ribulose 5-phosphate; 2-Dehydro-3-deoxy-D-gluconate; D-Arabinose; D-Xylulose 5-phosphate; L-Arabinose; Glycolaldehyde; D-Ribulose; D-Xylulose; L-Xylulose; D-Galacturonate; Xylitol; 2,5-Dioxopentanoate; Pectate; Ribitol; D-Lyxose; D-Xylonate; L-Ribulose; D-Mannonate; L-Arabitol; D-Tagaturonate; 3-Dehydro-L-gulonate; Pectin; CDP-ribitol; L-Gulonate; D-Altronate; D-Fructuronate; D-Ribitol 5-phosphate; L-Ribulose 5-phosphate; L-Lyxose; D-Arabitol; D-Xylonolactone; Digalacturonate; L-Glyceraldehyde; D-Xylono-1,4-lactone; beta-D-Glucuronoside; L-Xylulose 5-phosphate; 2-Dehydro-3-deoxy-D-xylonate; 5-Dehydro-4-deoxy-D-glucuronate; (4S)-4,6-Dihydroxy-2,5-dioxohexanoate; (4R,5S)-4,5,6-Trihydroxy-2,3-dioxohexanoate; D-Glucuronate 1-phosphate; L-Xylonate; L-Lyxonate; 4-(4-Deoxy-alpha-D-gluc-4-enuronosyl)-D-galacturonate; L-Xylulose 1-phosphate; 3-Dehydro-L-gulonate 6-phosphate; L-Galactonate; 2-Dehydro-3-deoxy-L-galactonate; D-Ribulose 1-phosphate; 4-Deoxy-L-threo-hex-4-enopyranuronate

[Related pathways]
  Glycolysis / Gluconeogenesis; Citrate cycle (TCA cycle); Pentose phosphate pathway; Galactose metabolism; Ascorbate and aldarate metabolism; Starch and sucrose metabolism; Amino sugar and nucleotide sugar metabolism; Glycerolipid metabolism; Inositol phosphate metabolism; Riboflavin metabolism
